Exchange/demand reaction in Enterococcus faecalis F1
Subsystem of AGORA2 Enterococcus faecalis F1, a genome-scale metabolic model of Enterococcus faecalis F1, version 2.01. It holds 183 reactions and 119 genes.

reaction | equation | compartment | EC | gene rule | PMID
DM_atp_c_: Demand for ATP, Cytosolic | ATP + H2O -> ADP + H+ + phosphate | cytosol | - | - | -
dreplication: DNA replication | -> DNA replication | cytosol | - | WO1_RS11270 and WO1_RS11745 and WO1_RS17855 and WO1_RS03870 and WO1_RS11355 and unknown gene and WO1_RS17705 and unknown gene and WO1_RS03850 and WO1_RS09150 and WO1_RS14795 and WO1_RS11350 and (WO1_RS05480 or WO1_RS04940 or WO1_RS19055 or WO1_RS08570 or WO1_RS03880) and WO1_RS11410 and (WO1_RS08025 or WO1_RS10380) and WO1_RS03845 and WO1_RS11905 and WO1_RS11750 and WO1_RS07145 and WO1_RS16190 and WO1_RS07140 and WO1_RS03865 and WO1_RS16095 | -
pbiosynthesis: Protein biosynthesis | -> Protein biosynthesis | cytosol | - | WO1_RS04625 and WO1_RS18305 and WO1_RS04580 and WO1_RS03885 and WO1_RS17845 and (WO1_RS18230 or WO1_RS16295 or WO1_RS15950) and WO1_RS04595 and WO1_RS07160 and WO1_RS15880 and WO1_RS04600 and WO1_RS09585 and WO1_RS14245 and WO1_RS08275 and WO1_RS07155 and WO1_RS04815 and WO1_RS04665 and WO1_RS09580 and WO1_RS03875 and WO1_RS04615 and WO1_RS04510 and WO1_RS04840 and WO1_RS09855 and WO1_RS04575 and WO1_RS14910 and WO1_RS09170 and WO1_RS08475 and (WO1_RS14110 or WO1_RS15715) and WO1_RS04590 and WO1_RS13125 and WO1_RS16305 and WO1_RS08195 and WO1_RS10900 and WO1_RS17590 and WO1_RS04050 and WO1_RS07165 and WO1_RS04630 and WO1_RS04515 and WO1_RS14650 and WO1_RS12125 and WO1_RS17565 and WO1_RS04640 and WO1_RS04660 and WO1_RS12815 and WO1_RS04555 and (WO1_RS04270 or WO1_RS03625) and WO1_RS04620 and (WO1_RS04610 or WO1_RS18225) and WO1_RS08200 and WO1_RS04670 and WO1_RS15890 and WO1_RS18300 and WO1_RS04585 and WO1_RS17810 and WO1_RS04680 and WO1_RS03840 and WO1_RS04560 and WO1_RS04040 and WO1_RS04550 and (WO1_RS12335 or WO1_RS06710) and WO1_RS04565 and WO1_RS16980 and WO1_RS03895 and WO1_RS14605 and WO1_RS13130 and WO1_RS04540 and WO1_RS14570 and WO1_RS04570 and WO1_RS07640 and unknown gene and WO1_RS14780 and WO1_RS04605 and WO1_RS08465 and WO1_RS15885 and WO1_RS04635 and WO1_RS14600 and WO1_RS04545 and WO1_RS08950 | -
rtranscription: RNA transcription | -> RNA transcription | cytosol | - | unknown gene and WO1_RS03835 and WO1_RS12820 and WO1_RS09965 and WO1_RS10330 and unknown gene and WO1_RS17710 and WO1_RS11275 and WO1_RS04675 and WO1_RS11445 and WO1_RS18330 and WO1_RS18335 and WO1_RS09960 | -
Boundary reactions, cytosol, leaves the system: 2-(Hydroxymethyl)phenol; 4-Hydroxy-benzyl alcohol; 5-deoxyribose; 5-Methylthio-D-ribose; S-Adenosyl-4-methylthio-2-oxobutanoate; glycolaldehyde; Hydroquinone; Sodium; teichuronic acid (GlcA + GalNac, 45 repeating unit).
Boundary reactions, cytosol, both ways: 4,5-dihydroxy-2,3-pentanedione; Produced biomass; Peptidoglycan polymer (n-1 subunits).
Boundary reactions, extracellular space, both ways: 1,5-Diaminopentane; 2-Oxobutanoate; L-dopa; 4-Aminobenzoate; 4-Amino-5-hydroxymethyl-2-methylpyrimidine; 5-Fluorouracil; 5-Methyltetrahydrofolate; 7-Aminoclonazepam; Acetate; Acetaldehyde; N-acetyl-D-glucosamine; (R)-Acetoin; Adenine; Adenosine; Adenosylcobalamin; L-alanine; L-alanyl-L-aspartate; L-alanyl-L-glutamine; L-alanyl-L-glutamate; L-alanylglycine; L-alanyl-L-histidine; L-alanyl-L-leucine; L-alanyl-L-threonine; Allantoin; 7-Amino Nitrozepam; L-arabinose; Arbutin; L-arginine; Arsenobetaine; L-asparagine; L-aspartate; Biotin; calcium(2+); Cob(I)alamin; Cob(II)alamin; Cadmium; cellobiose; L-cysteinylglycine; Chloramphenicol; Choline; Choline sulfate; Citrate; Chloride; Carbon dioxide; Co2+; L-Carnitine; cytosine; crotonobetaine; Cu2+; L-cysteine; Clonazepam; Gemcitabine; 2,2-Difluorodeoxyuridine; Dopamine; 2-deoxy-D-ribose; Ethanolamine; Ethanol; 5-Fluorocytosine; Fe2+; Fe3+; Ferrichrome; Folate; Formate; D-Fructose; D-Galactose; galactitol; D-Glucosamine; gamma-butyrobetaine; D-glucose; D-gluconate; L-glutamine; L-glutamate; Glycine; Glycyl-L-asparagine; Glycyl-L-aspartate; glycine betaine; Glycerol; Gly-Cys; Glycyl-L-glutamine; Glycyl-L-glutamate; Glycylleucine; Glycyl-L-methionine; Glycylphenylalanine; Glycylproline; Glycyl-L-tyrosine; Guanine; proton; Water; Hydrogen sulfide; Hg2+; L-histidine; Hypoxanthine; L-isoleucine; potassium; Kestose (2 fru, 1 glc inulin-type fructo-oligosaccharide); Kestopentaose (4 fru, 1 glc inulin-type fructo-oligosaccharide); Kestotetraose (3 fru, 1 glc inulin-type fructo-oligosaccharide); D-lactate; L-lactate; Lactulose; Lactose; L-leucine; L-lysine; L-malate; Maltose; Maltohexaose; maltotriose; D-Mannose; D-Methionine; L-methionine; L-methionyl-L-alanine; L-methionine-R-sulfoxide; L-Methionine Sulfoxide; magnesium; Mn2+; D-Mannitol; Menaquinone 7; Menaquinone 8; Sodium; Nicotinate; Nitrosochloramphenicol; Ammonium; NMN; Nitrite; Nitrate; Nitrazepam, Benzalin, Neozepam; O2; Ornithine; Lead; L-phenylalanine; Protoheme; hydrogenphosphate; Pimelate; (R)-Pantothenate; Diphosphate; L-proline; Putrescine; Pyridoxamine; Pyridoxal; Pyridoxine; Pyruvate; Ubiquinone-8; R406; R788 (Fostamatinib); D-ribose; Riboflavin; Salicin; D-glucitol; L-serine; sulfate.
Boundary reactions, extracellular space, both ways: Spermidine; Succinate; Sucrose; 5,6,7,8-Tetrahydrofolate; Thiamin; L-threonine; trimethylamine; Trimethylamine N-oxide; Trehalose; L-tryptophan; Tyramine; L-tyrosine; uracil; Urea; L-valine; Xanthine; Zinc.

Genes: WO1_RS11270, WO1_RS11745, WO1_RS17855, WO1_RS03870, WO1_RS11355, WO1_RS17705, WO1_RS03850, WO1_RS09150, WO1_RS14795, WO1_RS11350, WO1_RS05480, WO1_RS04940, WO1_RS19055, WO1_RS08570, WO1_RS03880, WO1_RS11410, WO1_RS08025, WO1_RS10380, WO1_RS03845, WO1_RS11905, WO1_RS11750, WO1_RS07145, WO1_RS16190, WO1_RS07140, WO1_RS03865, WO1_RS16095, WO1_RS04625, WO1_RS18305, WO1_RS04580, WO1_RS03885, WO1_RS17845, WO1_RS18230, WO1_RS16295, WO1_RS15950, WO1_RS04595, WO1_RS07160, WO1_RS15880, WO1_RS04600, WO1_RS09585, WO1_RS14245, WO1_RS08275, WO1_RS07155, WO1_RS04815, WO1_RS04665, WO1_RS09580, WO1_RS03875, WO1_RS04615, WO1_RS04510, WO1_RS04840, WO1_RS09855, WO1_RS04575, WO1_RS14910, WO1_RS09170, WO1_RS08475, WO1_RS14110, WO1_RS15715, WO1_RS04590, WO1_RS13125, WO1_RS16305, WO1_RS08195, WO1_RS10900, WO1_RS17590, WO1_RS04050, WO1_RS07165, WO1_RS04630, WO1_RS04515, WO1_RS14650, WO1_RS12125, WO1_RS17565, WO1_RS04640, WO1_RS04660, WO1_RS12815, WO1_RS04555, WO1_RS04270, WO1_RS03625, WO1_RS04620, WO1_RS04610, WO1_RS18225, WO1_RS08200, WO1_RS04670, WO1_RS15890, WO1_RS18300, WO1_RS04585, WO1_RS17810, WO1_RS04680, WO1_RS03840, WO1_RS04560, WO1_RS04040, WO1_RS04550, WO1_RS12335, WO1_RS06710, WO1_RS04565, WO1_RS16980, WO1_RS03895, WO1_RS14605, WO1_RS13130, WO1_RS04540, WO1_RS14570, WO1_RS04570, WO1_RS07640, WO1_RS14780, WO1_RS04605, WO1_RS08465, WO1_RS15885, WO1_RS04635, WO1_RS14600, WO1_RS04545, WO1_RS08950, WO1_RS03835, WO1_RS12820, WO1_RS09965, WO1_RS10330, WO1_RS17710, WO1_RS11275, WO1_RS04675, WO1_RS11445, WO1_RS18330, WO1_RS18335, WO1_RS09960